Cardiolipin Biosynthesis CL(10:0/10:0/18:0/24:1(9Z)) (SMP0002789, PW003587)

Organism: Saccharomyces cerevisiae
Category: Metabolic

Summary
The biosynthesis of cardiolipin (CL) begins in the endoplasmic reticulum. Glycerone phosphate interacts with an NADPH resulting in the release of NADP and glycerol 3-phosphate. Glycerol 3-phosphate reacts with glycerol-3-phosphate O-acyltransferase resulting in the release of 1-acyl-sn-glycerol 3-phosphate (lysophosphatidic acid or LysoPA). The resulting compound reacts with an acyl-CoA via lysophosphatidate acyltransferase, resulting in the release of a phosphatidic acid (PA or 1,2-diacyl-sn-glycerol 3-phosphate). Phosphatidic acid is transported to the mitochondrial outer membrane. Once in, it gets transported into the mitochondrial inner membrane. The phosphatidic acid reacts with cytidine triphosphate through a phosphatidate cytidyltransferase resulting in the release of a CDP-diacylglycerol (CDP-DG). The resulting compound reacts with a glycerol 3-phosphate through a CDP-diacylglycerol-glycerol-3-phosphate 3-phosphatidyltransferase resulting in the release of cytidine monophosphate and phosphatidylglycerophosphate (PGP). PGP reacts with phosphatidylglycerophosphatase GEP4 resulting in the release of phosphatidylglycerol (PG). PG reacts with a CDP-DG through a cardiolipin synthase resulting in the release of CL and cytidine monophosphate. Cardiolipin remodelling begins with the removal of an acyl chain to form 1-monolysocardiolipin (1-MLCL) via the lipase Cld1p. This is followed by the enzyme Taz1p transferring an acyl chain from a phospholipid (e.g. phosphatidylcholine) to reform cardiolipin.

Proteins
Glycerol-3-phosphate O-acyltransferase 2 (GPT2, P36148); Glycerol-3-phosphate O-acyltransferase 1 (SCT1, P32784); acyl-CoA:lyso-phospholipid acyltransferase (ALE1, Q08548); Probable 1-acyl-sn-glycerol-3-phosphate acyltransferase (SLC1, P33333); Lipase 4 (TGL4, P36165); Lysophosphatidic acid:oleoyl-CoA acyltransferase 1 (LOA1, Q06508); Lipase 5 (TGL5, Q12043); CDP-diacylglycerol--glycerol-3-phosphate 3-phosphatidyltransferase (PGS1, P25578); Phosphatidate cytidylyltransferase, mitochondrial (TAM41, P53230); Phosphatidylglycerophosphatase GEP4, mitochondrial (GEP4, P38812); Protein UPS1, mitochondrial (UPS1, Q05776); Mitochondrial distribution and morphology protein 34 (MDM34, P53083); Phosphatidate cytidylyltransferase (CDS1, P38221); Mitochondrial distribution and morphology protein 35 (MDM35, O60200); Maintenance of mitochondrial morphology protein 1 (MMM1, P41800); Mitochondrial distribution and morphology protein 10 (MDM10, P18409); Mitochondrial distribution and morphology protein 12 (MDM12, Q92328); Cardiolipin synthase (CMP-forming) (CRD1, Q07560); lipase Cldp1 (CENPK1137D_3078, N1P9W4); transacylase Taz1p (CENPK1137D_1833, N1NWI7)

Metabolites
(2E)-Hexadecenoyl-CoA; 1-MLCL(0:0/10:0/10:0/18:0); 1-palmitoylglycerol 3-phosphate; 2-MLCL(10:0/10:0/18:0/0:0); CDP-DG(10:0/10:0); CDP-DG(18:0/24:1(9Z)); CL(10:0/10:0/18:0/24:1(9Z)); Coenzyme A; Cytidine monophosphate; Cytidine triphosphate; Glycerol 3-phosphate; Glycerone phosphate; Hydrogen Ion; NADP; NADPH; PA(10:0/10:0); PG(10:0/10:0); PGP(10:0/10:0); Palmityl-CoA; Phosphate; Pyrophosphate; Water

Reactions and transport
1. Hydrogen Ion + Glycerone phosphate + NADPH => NADP + Glycerol 3-phosphate
2. (2E)-Hexadecenoyl-CoA + Glycerol 3-phosphate => Coenzyme A + 1-palmitoylglycerol 3-phosphate; catalyst: Glycerol-3-phosphate O-acyltransferase (GPT2, SCT1)
3. Palmityl-CoA + 1-palmitoylglycerol 3-phosphate => Coenzyme A + PA(10:0/10:0); catalyst: oleoyl-CoA: lysophosphatidate acyltransferase (LOA1, ALE1, TGL4, SLC1, TGL5)
4. Transport: PA(10:0/10:0) [Mitochondrial Outer Membrane] => PA(10:0/10:0) [Inner Membrane]; transporter: Ups1/Mdm35p heterodimer (UPS1, MDM35)
5. Transport: PA(10:0/10:0) [Endoplasmic Reticulum] => PA(10:0/10:0) [Mitochondrial Outer Membrane]; transporter: ERMES COMPLEX (MMM1, MDM12, MDM10, MDM34)
6. Cytidine triphosphate + Hydrogen Ion + PA(10:0/10:0) => CDP-DG(10:0/10:0) + Pyrophosphate; catalyst: Phosphatidate cytidylyltransferase (CDS1, TAM41); EC 2.7.7.41
7. CDP-DG(10:0/10:0) + Glycerol 3-phosphate => Cytidine monophosphate + PGP(10:0/10:0) + Hydrogen Ion; catalyst: CDP-diacylglycerol--glycerol-3-phosphate 3-phosphatidyltransferase (PGS1); EC 2.7.8.5
8. PGP(10:0/10:0) + Water => PG(10:0/10:0) + Phosphate; catalyst: Phosphatidylglycerophosphatase GEP4, mitochondrial (GEP4); EC 3.1.3.27
9. PG(10:0/10:0) + CDP-DG(18:0/24:1(9Z)) => Cytidine monophosphate + CL(10:0/10:0/18:0/24:1(9Z)) + Hydrogen Ion; catalyst: Cardiolipin synthase (CMP-forming) (CRD1); EC 2.7.8.41
10. CL(10:0/10:0/18:0/24:1(9Z)) => CL(10:0/10:0/18:0/24:1(9Z)) (the change is not specified)
11. CL(10:0/10:0/18:0/24:1(9Z)) => 1-MLCL(0:0/10:0/10:0/18:0); catalyst: lipase Cldp1 (CENPK1137D_3078)
12. 1-MLCL(0:0/10:0/10:0/18:0) => 2-MLCL(10:0/10:0/18:0/0:0)
13. 2-MLCL(10:0/10:0/18:0/0:0) => 2-MLCL(10:0/10:0/18:0/0:0) (the change is not specified)
14. 2-MLCL(10:0/10:0/18:0/0:0) => CL(10:0/10:0/18:0/24:1(9Z)); catalyst: transacylase Taz1p (CENPK1137D_1833)